One subsystem of EMBL GEMs Prevotella amnii DSM 23384 JCM 14753, a genome-scale metabolic model of Prevotella amnii DSM 23384 JCM 14753: 3 reactions and 5 genes.
The model file names no subsystems; reactions are grouped by the subsystem or pathway that their identifiers have in BiGG, VMH, KEGG or MetaCyc, so a group may be only a fragment of its pathway.

1. Aminopeptidase (pro-gly)
   H2O + L-Prolinylglycine -> Glycine + L-Proline  (cytosol)
   Genes: WP_019036154.1 or WP_019036289.1

2. Arginine decarboxylase, EC 4.1.1.19
   L-Arginine + H+ -> Agmatine + CO2  (cytosol)
   Genes: WP_008449602.1

3. Carbamoyl-phosphate synthase (glutamine-hydrolysing), EC 6.3.5.5
   2 ATP + L-Glutamine + H2O + Bicarbonate -> 2 ADP + Carbamoyl phosphate + L-Glutamate + 2 H+ + Phosphate  (cytosol)
   Genes: WP_019035510.1 or (WP_019035510.1 and WP_019035511.1)

Genes: WP_019036154.1, WP_019036289.1, WP_008449602.1, WP_019035510.1, WP_019035511.1

Subsystem: Arginine and proline metabolism